EMBL GEMs Pseudoramibacter alactolyticus ATCC 23263: Lipopolysaccharide Biosynthesis / Recycling
Organism: Pseudoramibacter alactolyticus ATCC 23263
15 reactions and 1 gene.
The model file names no subsystems; reactions are grouped by the subsystem or pathway that their identifiers have in BiGG, VMH, KEGG or MetaCyc, so a group may be only a fragment of its pathway.

1. 3-deoxy -D-manno-octulosonic -acid 8-phosphate synthase (KDOPS), EC 2.5.1.55
   D-Arabinose 5-phosphate + H2O + Phosphoenolpyruvate => 3-Deoxy-D-manno-octulosonate 8-phosphate + Phosphate  (cytosol)

2. 3-deoxy-manno-octulosonate-8-phosphatase (KDOPP), EC 3.1.3.45
   H2O + 3-Deoxy-D-manno-octulosonate 8-phosphate => 3-Deoxy-D-manno-2-octulosonate + Phosphate  (cytosol)

3. 3-deoxy-manno-octulosonate cytidylyltransferase (KDOCT2), EC 2.7.7.38
   CTP + 3-Deoxy-D-manno-2-octulosonate => CMP-3-deoxy-D-manno-octulosonate + Diphosphate  (cytosol)

4. 3-deoxy-D-manno-octulosonic acid transferase (MOAT), EC 2.4.99.12
   CMP-3-deoxy-D-manno-octulosonate + 2,3,2'3'-Tetrakis(beta-hydroxymyristoyl)-D-glucosaminyl-1,6-beta-D-glucosamine 1,4'-bisphosphate => CMP + H+ + KDO-lipid IV(A)  (cytosol)

5. 3-deoxy-D-manno-octulosonic acid transferase (MOAT2), EC 2.4.99.13
   CMP-3-deoxy-D-manno-octulosonate + KDO-lipid IV(A) => CMP + H+ + KDO(2)-lipid IV(A)  (cytosol)

6. Endotoxin Synthesis (palmitoleoyl ACP) (EDTXS3)
   Cis-hexadec-9-enoyl-[acyl-carrier protein] (n-C16:1) + KDO(2)-lipid IV(A) => Acyl carrier protein + KDO(2)-lipid IV(A) with palmitoleoyl  (cytosol)

7. UDP-N-acetylglucosamine acyltransferase (UAGAAT), EC 2.3.1.129
   (R)-3-Hydroxytetradecanoyl-[acyl-carrier protein] + UDP-N-acetyl-D-glucosamine <=> Acyl carrier protein + UDP-3-O-(3-hydroxytetradecanoyl)-N-acetylglucosamine  (cytosol)

8. UDP-3-O-acetylglucosamine deacetylase (UHGADA), EC 3.5.1.108
   H2O + UDP-3-O-(3-hydroxytetradecanoyl)-N-acetylglucosamine => Acetate + UDP-3-O-(3-hydroxytetradecanoyl)-D-glucosamine  (cytosol)

9. UDP-3-O-(3-hydroxymyristoyl)glucosamine acyltransferase (U23GAAT), EC 2.3.1.191
   (R)-3-Hydroxytetradecanoyl-[acyl-carrier protein] + UDP-3-O-(3-hydroxytetradecanoyl)-D-glucosamine => Acyl carrier protein + H+ + UDP-2,3-bis(3-hydroxytetradecanoyl)glucosamine  (cytosol)

10. Lipid A disaccaride synthase (LPADSS), EC 2.4.1.182
   2,3-Bis(3-hydroxytetradecanoyl)-beta-D-glucosaminyl 1-phosphate + UDP-2,3-bis(3-hydroxytetradecanoyl)glucosamine => H+ + Lipid A Disaccharide + UDP  (cytosol)

11. Tetraacyldisaccharide 4'kinase (TDSK), EC 2.7.1.130
   ATP + Lipid A Disaccharide => ADP + H+ + 2,3,2'3'-Tetrakis(beta-hydroxymyristoyl)-D-glucosaminyl-1,6-beta-D-glucosamine 1,4'-bisphosphate  (cytosol)

12. UDP-sugar hydrolase (USHD), EC 3.6.1.54
   H2O + UDP-2,3-bis(3-hydroxytetradecanoyl)glucosamine => 2 H+ + 2,3-Bis(3-hydroxytetradecanoyl)-beta-D-glucosaminyl 1-phosphate + UMP  (cytosol)

13. Endotoxin Synthesis (myristoyl transferase) (EDTXS4)
   KDO(2)-lipid IV(A) with palmitoleoyl + Myristoyl-ACP (n-C14:0ACP) => Acyl carrier protein + Cold adapted KDO(2)-lipid (A)  (cytosol)

14. Lipid (cold) A transport via ABC system (periplasm) (LIPACabcpp)
   ATP [cytosol] + H2O [cytosol] + Cold adapted KDO(2)-lipid (A) [cytosol] => ADP [cytosol] + H+ [cytosol] + Phosphate [cytosol] + Cold adapted KDO(2)-lipid (A) [periplasm]
   Genes: HMPREF0721_RS10030 [WP_006599654_1]

15. Cold lipid A transport via vector (periplasm to extracellular) (CLIPAtex)
   Cold adapted KDO(2)-lipid (A) [periplasm] => Cold adapted KDO(2)-lipid (A) [extracellular space]